Mus musculus (SchroederLabWSU/ecMMU1868-TPS): Fatty acid oxidation (part 18 of 19)
Organism: Mus musculus
2837 reactions and 84 genes.

- 10Z,13Z,16Z,19Z-Docosatetraenoyl Coenzyme A [mitochondrion] + 10 CoA [mitochondrion] + 6 FAD [mitochondrion] + 10 H2O [mitochondrion] + 10 NAD+ [mitochondrion] + 47.3706 prot_Q8BJT5 [cytoplasm] => 11 Acetyl Coenzyme A [mitochondrion] + 6 FADH2 [mitochondrion] + 10 H+ [mitochondrion] + 10 NADH [mitochondrion]. Enoyl Coenzyme A Hydratase, encoded by Acadm.
- 10Z,13Z,16Z,19Z-Docosatetraenoyl Coenzyme A [mitochondrion] + 10 CoA [mitochondrion] + 6 FAD [mitochondrion] + 10 H2O [mitochondrion] + 10 NAD+ [mitochondrion] + 0.00154275 prot_Q8BH95 [cytoplasm] => 11 Acetyl Coenzyme A [mitochondrion] + 6 FADH2 [mitochondrion] + 10 H+ [mitochondrion] + 10 NADH [mitochondrion]. Enoyl Coenzyme A Hydratase, encoded by Echs1.
- 10Z,13Z,16Z,19Z-Docosatetraenoyl Coenzyme A [mitochondrion] + 10 CoA [mitochondrion] + 6 FAD [mitochondrion] + 10 H2O [mitochondrion] + 10 NAD+ [mitochondrion] + 0.54371 prot_A0A0G2JER1 [cytoplasm] => 11 Acetyl Coenzyme A [mitochondrion] + 6 FADH2 [mitochondrion] + 10 H+ [mitochondrion] + 10 NADH [mitochondrion]. Enoyl Coenzyme A Hydratase, encoded by Hadhb.
- 10Z,13Z,16Z,19Z-Docosatetraenoyl Coenzyme A [mitochondrion] + 10 CoA [mitochondrion] + 6 FAD [mitochondrion] + 10 H2O [mitochondrion] + 10 NAD+ [mitochondrion] + 0.00526876 prot_Q61425 [cytoplasm] => 11 Acetyl Coenzyme A [mitochondrion] + 6 FADH2 [mitochondrion] + 10 H+ [mitochondrion] + 10 NADH [mitochondrion]. Enoyl Coenzyme A Hydratase, encoded by Hadh.
- Isovaleryl Coenzyme A [mitochondrion] + 0.0049132 prot_D3Z563 [cytoplasm] => Isovaleryl Coenzyme A [cytoplasm]. Transport of Isovaleryl-CoA from mitochondria into cytosol, encoded by Dbi.
- Cholesterol [extracellular] + 0.0001 Phosphatidylcholine [extracellular] + 3.14734 prot_Q792D1 [cytoplasm] => 0.0001 Pooled cholesterol ester [extracellular] + 0.0001 Lysophosphatidylcholine pool, average acyl composition [extracellular]. Lecithin-cholesterol acyltransferase, encoded by Lcat.
- H2O [extracellular] + Monoacylglycerol 2 [extracellular] + 23.7931 prot_P27656 [cytoplasm] => R Total 2 Position [extracellular] + Glycerol [extracellular] + H+ [extracellular]. Lipase, extracellular, encoded by Lipc.
- ATP [cytoplasm] + CoA [cytoplasm] + 9.46053 prot_Q3TN26 [cytoplasm] + Vaccenic Acid [extracellular] => AMP [cytoplasm] + 11-Octadecenoyl Coenzyme A [cytoplasm] + Diphosphate [cytoplasm]. Uptake of Vaccenic Acid, encoded by Slc27a1.
- ATP [cytoplasm] + CoA [cytoplasm] + 5.5421 prot_O35488 [cytoplasm] + Vaccenic Acid [extracellular] => AMP [cytoplasm] + 11-Octadecenoyl Coenzyme A [cytoplasm] + Diphosphate [cytoplasm]. Uptake of Vaccenic Acid, encoded by Slc27a2.
- ATP [cytoplasm] + CoA [cytoplasm] + 8.78089 prot_O88561 [cytoplasm] + Vaccenic Acid [extracellular] => AMP [cytoplasm] + 11-Octadecenoyl Coenzyme A [cytoplasm] + Diphosphate [cytoplasm]. Uptake of Vaccenic Acid, encoded by Slc27a3.
- ATP [cytoplasm] + CoA [cytoplasm] + 0.43945 prot_Q91VE0 [cytoplasm] + Vaccenic Acid [extracellular] => AMP [cytoplasm] + 11-Octadecenoyl Coenzyme A [cytoplasm] + Diphosphate [cytoplasm]. Uptake of Vaccenic Acid, encoded by Slc27a4.
- ATP [cytoplasm] + CoA [cytoplasm] + 91.7931 prot_Q4LDG0 [cytoplasm] + Vaccenic Acid [extracellular] => AMP [cytoplasm] + 11-Octadecenoyl Coenzyme A [cytoplasm] + Diphosphate [cytoplasm]. Uptake of Vaccenic Acid, encoded by Slc27a5.
- ATP [cytoplasm] + CoA [cytoplasm] + 0.357906 prot_E9Q9W4 [cytoplasm] + Vaccenic Acid [extracellular] => AMP [cytoplasm] + 11-Octadecenoyl Coenzyme A [cytoplasm] + Diphosphate [cytoplasm]. Uptake of Vaccenic Acid, encoded by Slc27a6.
- ATP [mitochondrion] + CoA [mitochondrion] + Hexadecenoate (N-C16:1) [mitochondrion] + 1.50764 prot_Q9QUJ7 [cytoplasm] => AMP [mitochondrion] + Palmitoleyl Coenzyme A [mitochondrion] + Diphosphate [mitochondrion]. Long-Chain-Fatty-Acid- Coenzyme A Ligase, encoded by Acsl4.
- ATP [mitochondrion] + CoA [mitochondrion] + Hexadecenoate (N-C16:1) [mitochondrion] + 14.3669 prot_D3Z4I4 [cytoplasm] => AMP [mitochondrion] + Palmitoleyl Coenzyme A [mitochondrion] + Diphosphate [mitochondrion]. Long-Chain-Fatty-Acid- Coenzyme A Ligase, encoded by Acsl3.
- ATP [mitochondrion] + CoA [mitochondrion] + Hexadecenoate (N-C16:1) [mitochondrion] + 0.00151309 prot_A0A1B0GRS8 [cytoplasm] => AMP [mitochondrion] + Palmitoleyl Coenzyme A [mitochondrion] + Diphosphate [mitochondrion]. Long-Chain-Fatty-Acid- Coenzyme A Ligase, encoded by Acsl1.
- ATP [mitochondrion] + CoA [mitochondrion] + Hexadecenoate (N-C16:1) [mitochondrion] + 2457.99 prot_A0A286YCF3 [cytoplasm] => AMP [mitochondrion] + Palmitoleyl Coenzyme A [mitochondrion] + Diphosphate [mitochondrion]. Long-Chain-Fatty-Acid- Coenzyme A Ligase, encoded by Acsl5.
- ATP [mitochondrion] + CoA [mitochondrion] + Hexadecenoate (N-C16:1) [mitochondrion] + 9.34967 prot_B1ARG5 [cytoplasm] => AMP [mitochondrion] + Palmitoleyl Coenzyme A [mitochondrion] + Diphosphate [mitochondrion]. Long-Chain-Fatty-Acid- Coenzyme A Ligase, encoded by Acsl6.
- ATP [endoplasmic_reticulum] + CoA [endoplasmic_reticulum] + Alpha-Linolenate [endoplasmic_reticulum] + 2.96676 prot_O35488 [cytoplasm] => AMP [endoplasmic_reticulum] + Alpha-Linolenoyl Coenzyme A [endoplasmic_reticulum] + Diphosphate [endoplasmic_reticulum]. Long-Chain-Fatty-Acid- Coenzyme A Ligase, encoded by Slc27a2.
- ATP [endoplasmic_reticulum] + CoA [endoplasmic_reticulum] + Alpha-Linolenate [endoplasmic_reticulum] + 1.50764 prot_Q9QUJ7 [cytoplasm] => AMP [endoplasmic_reticulum] + Alpha-Linolenoyl Coenzyme A [endoplasmic_reticulum] + Diphosphate [endoplasmic_reticulum]. Long-Chain-Fatty-Acid- Coenzyme A Ligase, encoded by Acsl4.
- ATP [endoplasmic_reticulum] + CoA [endoplasmic_reticulum] + Alpha-Linolenate [endoplasmic_reticulum] + 3.5838 prot_D3Z4I4 [cytoplasm] => AMP [endoplasmic_reticulum] + Alpha-Linolenoyl Coenzyme A [endoplasmic_reticulum] + Diphosphate [endoplasmic_reticulum]. Long-Chain-Fatty-Acid- Coenzyme A Ligase, encoded by Acsl3.
- ATP [endoplasmic_reticulum] + CoA [endoplasmic_reticulum] + Alpha-Linolenate [endoplasmic_reticulum] + 0.00151309 prot_A0A1B0GRS8 [cytoplasm] => AMP [endoplasmic_reticulum] + Alpha-Linolenoyl Coenzyme A [endoplasmic_reticulum] + Diphosphate [endoplasmic_reticulum]. Long-Chain-Fatty-Acid- Coenzyme A Ligase, encoded by Acsl1.
- ATP [endoplasmic_reticulum] + CoA [endoplasmic_reticulum] + Alpha-Linolenate [endoplasmic_reticulum] + 1310.93 prot_A0A286YCF3 [cytoplasm] => AMP [endoplasmic_reticulum] + Alpha-Linolenoyl Coenzyme A [endoplasmic_reticulum] + Diphosphate [endoplasmic_reticulum]. Long-Chain-Fatty-Acid- Coenzyme A Ligase, encoded by Acsl5.
- ATP [endoplasmic_reticulum] + CoA [endoplasmic_reticulum] + Alpha-Linolenate [endoplasmic_reticulum] + 1.93183 prot_B1ARG5 [cytoplasm] => AMP [endoplasmic_reticulum] + Alpha-Linolenoyl Coenzyme A [endoplasmic_reticulum] + Diphosphate [endoplasmic_reticulum]. Long-Chain-Fatty-Acid- Coenzyme A Ligase, encoded by Acsl6.
- ATP [endoplasmic_reticulum] + CoA [endoplasmic_reticulum] + 5.5421 prot_O35488 [cytoplasm] + Timnodonic Acid C20:5, N-3 [endoplasmic_reticulum] => AMP [endoplasmic_reticulum] + Diphosphate [endoplasmic_reticulum] + Eicosa-5,8,11,14,17-All-Cis-Pentaenoyl Coenzyme A [endoplasmic_reticulum]. Long-Chain-Fatty-Acid- Coenzyme A Ligase, encoded by Slc27a2.
- ATP [endoplasmic_reticulum] + CoA [endoplasmic_reticulum] + 1.50764 prot_Q9QUJ7 [cytoplasm] + Timnodonic Acid C20:5, N-3 [endoplasmic_reticulum] => AMP [endoplasmic_reticulum] + Diphosphate [endoplasmic_reticulum] + Eicosa-5,8,11,14,17-All-Cis-Pentaenoyl Coenzyme A [endoplasmic_reticulum]. Long-Chain-Fatty-Acid- Coenzyme A Ligase, encoded by Acsl4.
- ATP [endoplasmic_reticulum] + CoA [endoplasmic_reticulum] + 14.3669 prot_D3Z4I4 [cytoplasm] + Timnodonic Acid C20:5, N-3 [endoplasmic_reticulum] => AMP [endoplasmic_reticulum] + Diphosphate [endoplasmic_reticulum] + Eicosa-5,8,11,14,17-All-Cis-Pentaenoyl Coenzyme A [endoplasmic_reticulum]. Long-Chain-Fatty-Acid- Coenzyme A Ligase, encoded by Acsl3.
- ATP [endoplasmic_reticulum] + CoA [endoplasmic_reticulum] + 0.00151309 prot_A0A1B0GRS8 [cytoplasm] + Timnodonic Acid C20:5, N-3 [endoplasmic_reticulum] => AMP [endoplasmic_reticulum] + Diphosphate [endoplasmic_reticulum] + Eicosa-5,8,11,14,17-All-Cis-Pentaenoyl Coenzyme A [endoplasmic_reticulum]. Long-Chain-Fatty-Acid- Coenzyme A Ligase, encoded by Acsl1.
- ATP [endoplasmic_reticulum] + CoA [endoplasmic_reticulum] + 2457.99 prot_A0A286YCF3 [cytoplasm] + Timnodonic Acid C20:5, N-3 [endoplasmic_reticulum] => AMP [endoplasmic_reticulum] + Diphosphate [endoplasmic_reticulum] + Eicosa-5,8,11,14,17-All-Cis-Pentaenoyl Coenzyme A [endoplasmic_reticulum]. Long-Chain-Fatty-Acid- Coenzyme A Ligase, encoded by Acsl5.
- ATP [endoplasmic_reticulum] + CoA [endoplasmic_reticulum] + 9.34967 prot_B1ARG5 [cytoplasm] + Timnodonic Acid C20:5, N-3 [endoplasmic_reticulum] => AMP [endoplasmic_reticulum] + Diphosphate [endoplasmic_reticulum] + Eicosa-5,8,11,14,17-All-Cis-Pentaenoyl Coenzyme A [endoplasmic_reticulum]. Long-Chain-Fatty-Acid- Coenzyme A Ligase, encoded by Acsl6.
- ATP [endoplasmic_reticulum] + CoA [endoplasmic_reticulum] + 1.12901 prot_O35488 [cytoplasm] + 6Z,9Z,12Z,15Z,18Z,21Z-Tetracosahexaenoic Acid [endoplasmic_reticulum] => AMP [endoplasmic_reticulum] + Diphosphate [endoplasmic_reticulum] + Tetracosa-6,9,12,15,18,21-All-Cis-Hexaenoyl Coenzyme A [endoplasmic_reticulum]. Long-Chain-Fatty-Acid- Coenzyme A Ligase, encoded by Slc27a2.
- ATP [endoplasmic_reticulum] + CoA [endoplasmic_reticulum] + 0.771755 prot_Q9QUJ7 [cytoplasm] + 6Z,9Z,12Z,15Z,18Z,21Z-Tetracosahexaenoic Acid [endoplasmic_reticulum] => AMP [endoplasmic_reticulum] + Diphosphate [endoplasmic_reticulum] + Tetracosa-6,9,12,15,18,21-All-Cis-Hexaenoyl Coenzyme A [endoplasmic_reticulum]. Long-Chain-Fatty-Acid- Coenzyme A Ligase, encoded by Acsl4.
- ATP [endoplasmic_reticulum] + CoA [endoplasmic_reticulum] + 2.0184 prot_D3Z4I4 [cytoplasm] + 6Z,9Z,12Z,15Z,18Z,21Z-Tetracosahexaenoic Acid [endoplasmic_reticulum] => AMP [endoplasmic_reticulum] + Diphosphate [endoplasmic_reticulum] + Tetracosa-6,9,12,15,18,21-All-Cis-Hexaenoyl Coenzyme A [endoplasmic_reticulum]. Long-Chain-Fatty-Acid- Coenzyme A Ligase, encoded by Acsl3.
- ATP [endoplasmic_reticulum] + CoA [endoplasmic_reticulum] + 0.000636476 prot_A0A1B0GRS8 [cytoplasm] + 6Z,9Z,12Z,15Z,18Z,21Z-Tetracosahexaenoic Acid [endoplasmic_reticulum] => AMP [endoplasmic_reticulum] + Diphosphate [endoplasmic_reticulum] + Tetracosa-6,9,12,15,18,21-All-Cis-Hexaenoyl Coenzyme A [endoplasmic_reticulum]. Long-Chain-Fatty-Acid- Coenzyme A Ligase, encoded by Acsl1.
- ATP [endoplasmic_reticulum] + CoA [endoplasmic_reticulum] + 1966.39 prot_A0A286YCF3 [cytoplasm] + 6Z,9Z,12Z,15Z,18Z,21Z-Tetracosahexaenoic Acid [endoplasmic_reticulum] => AMP [endoplasmic_reticulum] + Diphosphate [endoplasmic_reticulum] + Tetracosa-6,9,12,15,18,21-All-Cis-Hexaenoyl Coenzyme A [endoplasmic_reticulum]. Long-Chain-Fatty-Acid- Coenzyme A Ligase, encoded by Acsl5.
- ATP [endoplasmic_reticulum] + CoA [endoplasmic_reticulum] + 1.07739 prot_B1ARG5 [cytoplasm] + 6Z,9Z,12Z,15Z,18Z,21Z-Tetracosahexaenoic Acid [endoplasmic_reticulum] => AMP [endoplasmic_reticulum] + Diphosphate [endoplasmic_reticulum] + Tetracosa-6,9,12,15,18,21-All-Cis-Hexaenoyl Coenzyme A [endoplasmic_reticulum]. Long-Chain-Fatty-Acid- Coenzyme A Ligase, encoded by Acsl6.
- Oxygen [peroxisome] + 1.31516 prot_A0A0J9YVH1 [cytoplasm] + Tetracosa-6,9,12,15,18-All-Cis-Pentaenoyl Coenzyme A [peroxisome] => Trans-2-All-Cis-6,9,12,15,18-Tetracosahexaenoyl Coenzyme A [peroxisome] + Hydrogen Peroxide [peroxisome]. Acyl Coenzyme A Oxidase, encoded by Acox3.
- Trans-2-All-Cis-6,9,12,15,18-Tetracosahexaenoyl Coenzyme A [peroxisome] + H2O [peroxisome] + 0.959474 prot_Q9R0Z4 [cytoplasm] => 3(S)-Hydroxy-Tetracosa-6,9,12,15,18-All-Cis-Pentaenoyl Coenzyme A [peroxisome]. Enoyl Coenzyme A Hydratase, encoded by Ehhadh.
- 3(S)-Hydroxy-Tetracosa-6,9,12,15,18-All-Cis-Pentaenoyl Coenzyme A [peroxisome] + NAD+ [peroxisome] + 0.112645 prot_P51660 [cytoplasm] => 3-Oxo-All-Cis-6,9,12,15,18-Tetracosapentaenoyl Coenzyme A [peroxisome] + H+ [peroxisome] + NADH [peroxisome]. 3-Hydroxyacyl Coenzyme A Dehydrogenase, encoded by Hsd17b4.
- 3-Oxo-All-Cis-6,9,12,15,18-Tetracosapentaenoyl Coenzyme A [peroxisome] + H+ [peroxisome] + NADH [peroxisome] + 0.112645 prot_P51660 [cytoplasm] => 3(S)-Hydroxy-Tetracosa-6,9,12,15,18-All-Cis-Pentaenoyl Coenzyme A [peroxisome] + NAD+ [peroxisome]. 3-Hydroxyacyl Coenzyme A Dehydrogenase (reversible), encoded by Hsd17b4.
- 3(S)-Hydroxy-Tetracosa-6,9,12,15,18-All-Cis-Pentaenoyl Coenzyme A [peroxisome] + NAD+ [peroxisome] + 0.137958 prot_Q9R0Z4 [cytoplasm] => 3-Oxo-All-Cis-6,9,12,15,18-Tetracosapentaenoyl Coenzyme A [peroxisome] + H+ [peroxisome] + NADH [peroxisome]. 3-Hydroxyacyl Coenzyme A Dehydrogenase, encoded by Ehhadh.
- 3-Oxo-All-Cis-6,9,12,15,18-Tetracosapentaenoyl Coenzyme A [peroxisome] + H+ [peroxisome] + NADH [peroxisome] + 0.0454238 prot_Q9R0Z4 [cytoplasm] => 3(S)-Hydroxy-Tetracosa-6,9,12,15,18-All-Cis-Pentaenoyl Coenzyme A [peroxisome] + NAD+ [peroxisome]. 3-Hydroxyacyl Coenzyme A Dehydrogenase (reversible), encoded by Ehhadh.
- 3(S)-Hydroxy-Tetracosa-6,9,12,15,18-All-Cis-Pentaenoyl Coenzyme A [peroxisome] + 0.959474 prot_Q9R0Z4 [cytoplasm] => Trans-2-All-Cis-6,9,12,15,18-Tetracosahexaenoyl Coenzyme A [peroxisome] + H2O [peroxisome]. Enoyl Coenzyme A Hydratase (reversible), encoded by Ehhadh.
- Oxygen [peroxisome] + 1.83782 prot_E9Q5T5 [cytoplasm] + Tetracosa-6,9,12,15,18-All-Cis-Pentaenoyl Coenzyme A [peroxisome] => Trans-2-All-Cis-6,9,12,15,18-Tetracosahexaenoyl Coenzyme A [peroxisome] + Hydrogen Peroxide [peroxisome]. Acyl Coenzyme A Oxidase, encoded by Acox2.
- Oxygen [peroxisome] + 5.60607 prot_A2A848 [cytoplasm] + Tetracosa-6,9,12,15,18-All-Cis-Pentaenoyl Coenzyme A [peroxisome] => Trans-2-All-Cis-6,9,12,15,18-Tetracosahexaenoyl Coenzyme A [peroxisome] + Hydrogen Peroxide [peroxisome]. Acyl Coenzyme A Oxidase, encoded by Acox1.
- ATP [endoplasmic_reticulum] + CoA [endoplasmic_reticulum] + 1.71521 prot_O35488 [cytoplasm] + 6Z,9Z,12Z,15Z,18Z-Tetracosapentaenoic Acid [endoplasmic_reticulum] => AMP [endoplasmic_reticulum] + Diphosphate [endoplasmic_reticulum] + Tetracosa-6,9,12,15,18-All-Cis-Pentaenoyl Coenzyme A [endoplasmic_reticulum]. Long-Chain-Fatty-Acid- Coenzyme A Ligase, encoded by Slc27a2.
- ATP [endoplasmic_reticulum] + CoA [endoplasmic_reticulum] + 1.13345 prot_Q9QUJ7 [cytoplasm] + 6Z,9Z,12Z,15Z,18Z-Tetracosapentaenoic Acid [endoplasmic_reticulum] => AMP [endoplasmic_reticulum] + Diphosphate [endoplasmic_reticulum] + Tetracosa-6,9,12,15,18-All-Cis-Pentaenoyl Coenzyme A [endoplasmic_reticulum]. Long-Chain-Fatty-Acid- Coenzyme A Ligase, encoded by Acsl4.
- ATP [endoplasmic_reticulum] + CoA [endoplasmic_reticulum] + 2.42531 prot_D3Z4I4 [cytoplasm] + 6Z,9Z,12Z,15Z,18Z-Tetracosapentaenoic Acid [endoplasmic_reticulum] => AMP [endoplasmic_reticulum] + Diphosphate [endoplasmic_reticulum] + Tetracosa-6,9,12,15,18-All-Cis-Pentaenoyl Coenzyme A [endoplasmic_reticulum]. Long-Chain-Fatty-Acid- Coenzyme A Ligase, encoded by Acsl3.
- ATP [endoplasmic_reticulum] + CoA [endoplasmic_reticulum] + 0.000980181 prot_A0A1B0GRS8 [cytoplasm] + 6Z,9Z,12Z,15Z,18Z-Tetracosapentaenoic Acid [endoplasmic_reticulum] => AMP [endoplasmic_reticulum] + Diphosphate [endoplasmic_reticulum] + Tetracosa-6,9,12,15,18-All-Cis-Pentaenoyl Coenzyme A [endoplasmic_reticulum]. Long-Chain-Fatty-Acid- Coenzyme A Ligase, encoded by Acsl1.
- ATP [endoplasmic_reticulum] + CoA [endoplasmic_reticulum] + 2184.88 prot_A0A286YCF3 [cytoplasm] + 6Z,9Z,12Z,15Z,18Z-Tetracosapentaenoic Acid [endoplasmic_reticulum] => AMP [endoplasmic_reticulum] + Diphosphate [endoplasmic_reticulum] + Tetracosa-6,9,12,15,18-All-Cis-Pentaenoyl Coenzyme A [endoplasmic_reticulum]. Long-Chain-Fatty-Acid- Coenzyme A Ligase, encoded by Acsl5.
- ATP [endoplasmic_reticulum] + CoA [endoplasmic_reticulum] + 1.49355 prot_B1ARG5 [cytoplasm] + 6Z,9Z,12Z,15Z,18Z-Tetracosapentaenoic Acid [endoplasmic_reticulum] => AMP [endoplasmic_reticulum] + Diphosphate [endoplasmic_reticulum] + Tetracosa-6,9,12,15,18-All-Cis-Pentaenoyl Coenzyme A [endoplasmic_reticulum]. Long-Chain-Fatty-Acid- Coenzyme A Ligase, encoded by Acsl6.
- ATP + CoA + 0.912804 prot_standard + Succinate => AMP + Diphosphate + Succinyl Coenzyme A in the cytoplasm. Activation of Succinate, no gene assigned.
- H2O + 0.933969 prot_A0A1Y7VMZ4 + Tetradecenoyl Coenzyme A (N-C14:1) => CoA + H+ + 9E-Tetradecenoic Acid (N-C14:1) in the cytoplasm. Hydrolysis of Fatty Acyl Coenzyme A (14:1), encoded by Acot3.
- Arachidonate [peroxisome] + CoA [peroxisome] + H+ [peroxisome] + 179.889 prot_G8DXH6 [cytoplasm] => Arachidonoyl Coenzyme A [peroxisome] + H2O [peroxisome]. Palmitoyl-CoA hydrolase Fatty acid elongation in mitochondria EC:3.1.2.22 EC:3.1.2.2, encoded by Acot7.
- Arachidonate [peroxisome] + CoA [peroxisome] + H+ [peroxisome] + 0.154952 prot_Q6P2K2 [cytoplasm] => Arachidonoyl Coenzyme A [peroxisome] + H2O [peroxisome]. Palmitoyl-CoA hydrolase Fatty acid elongation in mitochondria EC:3.1.2.22 EC:3.1.2.2, encoded by Acot2.
- Arachidonate [peroxisome] + CoA [peroxisome] + H+ [peroxisome] + 0.477411 prot_B1B0P8 [cytoplasm] => Arachidonoyl Coenzyme A [peroxisome] + H2O [peroxisome]. Palmitoyl-CoA hydrolase Fatty acid elongation in mitochondria EC:3.1.2.22 EC:3.1.2.2, encoded by Ppt1.
- Arachidonate [peroxisome] + CoA [peroxisome] + H+ [peroxisome] + 3.55138 prot_A0A1Y7VK62 [cytoplasm] => Arachidonoyl Coenzyme A [peroxisome] + H2O [peroxisome]. Palmitoyl-CoA hydrolase Fatty acid elongation in mitochondria EC:3.1.2.22 EC:3.1.2.2, encoded by Acot4.
- Arachidonate [peroxisome] + CoA [peroxisome] + H+ [peroxisome] + 0.374298 prot_A0A1Y7VMZ4 [cytoplasm] => Arachidonoyl Coenzyme A [peroxisome] + H2O [peroxisome]. Palmitoyl-CoA hydrolase Fatty acid elongation in mitochondria EC:3.1.2.22 EC:3.1.2.2, encoded by Acot3.
- Arachidonate [peroxisome] + CoA [peroxisome] + H+ [peroxisome] + 0.213643 prot_G5E8W7 [cytoplasm] => Arachidonoyl Coenzyme A [peroxisome] + H2O [peroxisome]. Palmitoyl-CoA hydrolase Fatty acid elongation in mitochondria EC:3.1.2.22 EC:3.1.2.2, encoded by Ppt2.
- ATP [endoplasmic_reticulum] + CoA [endoplasmic_reticulum] + Hexadecanoate (N-C16:0) [endoplasmic_reticulum] + 1.50764 prot_Q9QUJ7 [cytoplasm] => AMP [endoplasmic_reticulum] + Palmitoyl Coenzyme A (N-C16:0 Coenzyme A) [endoplasmic_reticulum] + Diphosphate [endoplasmic_reticulum]. Palmitate:CoA ligase (AMP-forming) Fatty acid metabolism EC:6.2.1.3, encoded by Acsl4.
- L-Carnitine [endoplasmic_reticulum] + Palmitoyl Coenzyme A (N-C16:0 Coenzyme A) [endoplasmic_reticulum] + 0.0132414 prot_A2A8E7 [cytoplasm] + 0.0469575 prot_A8ASF5 [cytoplasm] => CoA [endoplasmic_reticulum] + L-Palmitoylcarnitine [endoplasmic_reticulum]. Palmitoyl-CoA:L-carnitine O-palmitoyltransferase Fatty acid metabolism EC:2.3.1.21, encoded by Cpt1a and Cpt2.
- CoA [endoplasmic_reticulum] + L-Palmitoylcarnitine [endoplasmic_reticulum] + 0.0132414 prot_A2A8E7 [cytoplasm] + 0.0469575 prot_A8ASF5 [cytoplasm] => L-Carnitine [endoplasmic_reticulum] + Palmitoyl Coenzyme A (N-C16:0 Coenzyme A) [endoplasmic_reticulum]. Palmitoyl-CoA:L-carnitine O-palmitoyltransferase Fatty acid metabolism EC:2.3.1.21 (reversible), encoded by Cpt1a and Cpt2.
- Acetyl Coenzyme A [endoplasmic_reticulum] + L-Carnitine [endoplasmic_reticulum] + 0.195369 prot_H7BX88 [cytoplasm] => O-Acetylcarnitine [endoplasmic_reticulum] + CoA [endoplasmic_reticulum]. Carnitine O-acetyltransferase, endolasmic reticulum (EC 2.3.1.7), encoded by Crat.
- O-Acetylcarnitine [endoplasmic_reticulum] + CoA [endoplasmic_reticulum] + 0.195369 prot_H7BX88 [cytoplasm] => Acetyl Coenzyme A [endoplasmic_reticulum] + L-Carnitine [endoplasmic_reticulum]. Carnitine O-acetyltransferase, endolasmic reticulum (reversible) (EC 2.3.1.7), encoded by Crat.
- L-Carnitine [endoplasmic_reticulum] + Linoleic Coenzyme A [endoplasmic_reticulum] + 0.0132414 prot_A2A8E7 [cytoplasm] + 0.0469575 prot_A8ASF5 [cytoplasm] => CoA [endoplasmic_reticulum] + Linoleyl Carnitine [endoplasmic_reticulum]. Palmitoyl-CoA:L-carnitine O-palmitoyltransferase Fatty acid metabolism EC:2.3.1.21, encoded by Cpt1a and Cpt2.
- Arachidonoyl Coenzyme A [endoplasmic_reticulum] + L-Carnitine [endoplasmic_reticulum] + 0.0132414 prot_A2A8E7 [cytoplasm] + 0.0469575 prot_A8ASF5 [cytoplasm] => C20:4 Carnitine [endoplasmic_reticulum] + CoA [endoplasmic_reticulum]. Palmitoyl-CoA:L-carnitine O-palmitoyltransferase Fatty acid metabolism EC:2.3.1.21, encoded by Cpt1a and Cpt2.
- C20:4 Carnitine [endoplasmic_reticulum] + CoA [endoplasmic_reticulum] + 0.0132414 prot_A2A8E7 [cytoplasm] + 0.0469575 prot_A8ASF5 [cytoplasm] => Arachidonoyl Coenzyme A [endoplasmic_reticulum] + L-Carnitine [endoplasmic_reticulum]. Palmitoyl-CoA:L-carnitine O-palmitoyltransferase Fatty acid metabolism EC:2.3.1.21 (reversible), encoded by Cpt1a and Cpt2.
- L-Carnitine [endoplasmic_reticulum] + Palmitoleyl Coenzyme A [endoplasmic_reticulum] + 0.0132414 prot_A2A8E7 [cytoplasm] + 0.0469575 prot_A8ASF5 [cytoplasm] => CoA [endoplasmic_reticulum] + Palmitoleoyl-Carnitine [endoplasmic_reticulum]. Palmitoyl-CoA:L-carnitine O-palmitoyltransferase Fatty acid metabolism EC:2.3.1.21, encoded by Cpt1a and Cpt2.
- ATP [endoplasmic_reticulum] + CoA [endoplasmic_reticulum] + Hexadecanoate (N-C16:0) [endoplasmic_reticulum] + 14.3669 prot_D3Z4I4 [cytoplasm] => AMP [endoplasmic_reticulum] + Palmitoyl Coenzyme A (N-C16:0 Coenzyme A) [endoplasmic_reticulum] + Diphosphate [endoplasmic_reticulum]. Palmitate:CoA ligase (AMP-forming) Fatty acid metabolism EC:6.2.1.3, encoded by Acsl3.
- ATP [endoplasmic_reticulum] + CoA [endoplasmic_reticulum] + Hexadecanoate (N-C16:0) [endoplasmic_reticulum] + 12.4655 prot_Q2XU92 [cytoplasm] => AMP [endoplasmic_reticulum] + Palmitoyl Coenzyme A (N-C16:0 Coenzyme A) [endoplasmic_reticulum] + Diphosphate [endoplasmic_reticulum]. Palmitate:CoA ligase (AMP-forming) Fatty acid metabolism EC:6.2.1.3, encoded by Acsbg2.
- ATP [endoplasmic_reticulum] + CoA [endoplasmic_reticulum] + Hexadecanoate (N-C16:0) [endoplasmic_reticulum] + 5.5421 prot_O35488 [cytoplasm] => AMP [endoplasmic_reticulum] + Palmitoyl Coenzyme A (N-C16:0 Coenzyme A) [endoplasmic_reticulum] + Diphosphate [endoplasmic_reticulum]. Palmitate:CoA ligase (AMP-forming) Fatty acid metabolism EC:6.2.1.3, encoded by Slc27a2.
- ATP [endoplasmic_reticulum] + CoA [endoplasmic_reticulum] + Hexadecanoate (N-C16:0) [endoplasmic_reticulum] + 0.00151309 prot_A0A1B0GRS8 [cytoplasm] => AMP [endoplasmic_reticulum] + Palmitoyl Coenzyme A (N-C16:0 Coenzyme A) [endoplasmic_reticulum] + Diphosphate [endoplasmic_reticulum]. Palmitate:CoA ligase (AMP-forming) Fatty acid metabolism EC:6.2.1.3, encoded by Acsl1.
- ATP [endoplasmic_reticulum] + CoA [endoplasmic_reticulum] + Hexadecanoate (N-C16:0) [endoplasmic_reticulum] + 9.34967 prot_B1ARG5 [cytoplasm] => AMP [endoplasmic_reticulum] + Palmitoyl Coenzyme A (N-C16:0 Coenzyme A) [endoplasmic_reticulum] + Diphosphate [endoplasmic_reticulum]. Palmitate:CoA ligase (AMP-forming) Fatty acid metabolism EC:6.2.1.3, encoded by Acsl6.
- ATP [endoplasmic_reticulum] + CoA [endoplasmic_reticulum] + Hexadecanoate (N-C16:0) [endoplasmic_reticulum] + 2457.99 prot_A0A286YCF3 [cytoplasm] => AMP [endoplasmic_reticulum] + Palmitoyl Coenzyme A (N-C16:0 Coenzyme A) [endoplasmic_reticulum] + Diphosphate [endoplasmic_reticulum]. Palmitate:CoA ligase (AMP-forming) Fatty acid metabolism EC:6.2.1.3, encoded by Acsl5.
- Malonyl-Carnitin [peroxisome] + CoA [peroxisome] + 0.0132414 prot_A2A8E7 [cytoplasm] + 0.0469575 prot_A8ASF5 [cytoplasm] => L-Carnitine [peroxisome] + H+ [peroxisome] + Malonyl Coenzyme A [peroxisome]. Palmitoyl Coenzyme A:L-Carnitine O-Palmitoyltransferase, encoded by Cpt1a and Cpt2.
- H+ [peroxisome] + Malonyl Coenzyme A [peroxisome] + 0.22734 prot_Q9QXE6 [cytoplasm] => Acetyl Coenzyme A [peroxisome] + CO2 [peroxisome]. Malonyl-CoA Decarboxylase peroxisomal (EC 4.1.1.9), encoded by Mlycd.
- 3S-Hydroxyhexadecanoyl Coenzyme A [mitochondrion] + NAD+ [mitochondrion] + 0.00168931 prot_Q61425 [cytoplasm] + 0.00405221 prot_Q8BMS1 [cytoplasm] + 0.00157104 prot_Q9R0Z4 [cytoplasm] => 3-Oxopalmitoyl Coenzyme A [mitochondrion] + H+ [mitochondrion] + NADH [mitochondrion]. (S)-3-Hydroxyhexadecanoyl Coenzyme A:NAD+ Oxidoreductase, encoded by Hadha and Ehhadh and Hadh.
- 3-Oxopalmitoyl Coenzyme A [mitochondrion] + CoA [mitochondrion] + 0.16432 prot_A0A0G2JER1 [cytoplasm] + 1.53423 prot_Q3UKH3 [cytoplasm] => Acetyl Coenzyme A [mitochondrion] + Myristoyl Coenzyme A [mitochondrion]. Acetyl-CoA C-acyltransferase (C16:0) (EC 2.3.1.155, 2.3.1.16, 2.3.1.9), encoded by Acaa2 and Hadhb.
- 3-Oxopalmitoyl Coenzyme A [mitochondrion] + CoA [mitochondrion] + 0.00138272 prot_A0A0G2JER1 [cytoplasm] + 0.0135787 prot_Q8VCH0 [cytoplasm] => Acetyl Coenzyme A [mitochondrion] + Myristoyl Coenzyme A [mitochondrion]. Acetyl-CoA C-acyltransferase (C16:0) (EC 2.3.1.155, 2.3.1.16, 2.3.1.9), encoded by Hadhb and Acaa1b.
- ATP [endoplasmic_reticulum] + CoA [endoplasmic_reticulum] + Hexadecenoate (N-C16:1) [endoplasmic_reticulum] + 1.50764 prot_Q9QUJ7 [cytoplasm] => AMP [endoplasmic_reticulum] + Trans-Hexadec-2-Enoyl Coenzyme A [endoplasmic_reticulum] + Diphosphate [endoplasmic_reticulum]. EC:6.2.1.3, encoded by Acsl4.
- ATP [endoplasmic_reticulum] + CoA [endoplasmic_reticulum] + Hexadecenoate (N-C16:1) [endoplasmic_reticulum] + 14.3669 prot_D3Z4I4 [cytoplasm] => AMP [endoplasmic_reticulum] + Trans-Hexadec-2-Enoyl Coenzyme A [endoplasmic_reticulum] + Diphosphate [endoplasmic_reticulum]. EC:6.2.1.3, encoded by Acsl3.
- ATP [endoplasmic_reticulum] + CoA [endoplasmic_reticulum] + Hexadecenoate (N-C16:1) [endoplasmic_reticulum] + 8.96209 prot_Q2XU92 [cytoplasm] => AMP [endoplasmic_reticulum] + Trans-Hexadec-2-Enoyl Coenzyme A [endoplasmic_reticulum] + Diphosphate [endoplasmic_reticulum]. EC:6.2.1.3, encoded by Acsbg2.
- ATP [endoplasmic_reticulum] + CoA [endoplasmic_reticulum] + Hexadecenoate (N-C16:1) [endoplasmic_reticulum] + 5.5421 prot_O35488 [cytoplasm] => AMP [endoplasmic_reticulum] + Trans-Hexadec-2-Enoyl Coenzyme A [endoplasmic_reticulum] + Diphosphate [endoplasmic_reticulum]. EC:6.2.1.3, encoded by Slc27a2.
- ATP [endoplasmic_reticulum] + CoA [endoplasmic_reticulum] + Hexadecenoate (N-C16:1) [endoplasmic_reticulum] + 0.00151309 prot_A0A1B0GRS8 [cytoplasm] => AMP [endoplasmic_reticulum] + Trans-Hexadec-2-Enoyl Coenzyme A [endoplasmic_reticulum] + Diphosphate [endoplasmic_reticulum]. EC:6.2.1.3, encoded by Acsl1.
- ATP [endoplasmic_reticulum] + CoA [endoplasmic_reticulum] + Hexadecenoate (N-C16:1) [endoplasmic_reticulum] + 9.34967 prot_B1ARG5 [cytoplasm] => AMP [endoplasmic_reticulum] + Trans-Hexadec-2-Enoyl Coenzyme A [endoplasmic_reticulum] + Diphosphate [endoplasmic_reticulum]. EC:6.2.1.3, encoded by Acsl6.
- ATP [endoplasmic_reticulum] + CoA [endoplasmic_reticulum] + Hexadecenoate (N-C16:1) [endoplasmic_reticulum] + 2457.99 prot_A0A286YCF3 [cytoplasm] => AMP [endoplasmic_reticulum] + Trans-Hexadec-2-Enoyl Coenzyme A [endoplasmic_reticulum] + Diphosphate [endoplasmic_reticulum]. EC:6.2.1.3, encoded by Acsl5.
- ATP [endoplasmic_reticulum] + CoA [endoplasmic_reticulum] + Octadecenoate (N-C18:1) [endoplasmic_reticulum] + 1.50764 prot_Q9QUJ7 [cytoplasm] => AMP [endoplasmic_reticulum] + Octadecenoyl Coenzyme A (N-C18:1 Coenzyme A) [endoplasmic_reticulum] + Diphosphate [endoplasmic_reticulum]. EC:6.2.1.3, encoded by Acsl4.
- ATP [endoplasmic_reticulum] + CoA [endoplasmic_reticulum] + Octadecenoate (N-C18:1) [endoplasmic_reticulum] + 9.26058 prot_D3Z4I4 [cytoplasm] => AMP [endoplasmic_reticulum] + Octadecenoyl Coenzyme A (N-C18:1 Coenzyme A) [endoplasmic_reticulum] + Diphosphate [endoplasmic_reticulum]. EC:6.2.1.3, encoded by Acsl3.
- ATP [endoplasmic_reticulum] + CoA [endoplasmic_reticulum] + Octadecenoate (N-C18:1) [endoplasmic_reticulum] + 8.65656 prot_Q2XU92 [cytoplasm] => AMP [endoplasmic_reticulum] + Octadecenoyl Coenzyme A (N-C18:1 Coenzyme A) [endoplasmic_reticulum] + Diphosphate [endoplasmic_reticulum]. EC:6.2.1.3, encoded by Acsbg2.
- ATP [endoplasmic_reticulum] + CoA [endoplasmic_reticulum] + Octadecenoate (N-C18:1) [endoplasmic_reticulum] + 5.5421 prot_O35488 [cytoplasm] => AMP [endoplasmic_reticulum] + Octadecenoyl Coenzyme A (N-C18:1 Coenzyme A) [endoplasmic_reticulum] + Diphosphate [endoplasmic_reticulum]. EC:6.2.1.3, encoded by Slc27a2.
- ATP [endoplasmic_reticulum] + CoA [endoplasmic_reticulum] + Octadecenoate (N-C18:1) [endoplasmic_reticulum] + 0.00151309 prot_A0A1B0GRS8 [cytoplasm] => AMP [endoplasmic_reticulum] + Octadecenoyl Coenzyme A (N-C18:1 Coenzyme A) [endoplasmic_reticulum] + Diphosphate [endoplasmic_reticulum]. EC:6.2.1.3, encoded by Acsl1.
- ATP [endoplasmic_reticulum] + CoA [endoplasmic_reticulum] + Octadecenoate (N-C18:1) [endoplasmic_reticulum] + 9.34967 prot_B1ARG5 [cytoplasm] => AMP [endoplasmic_reticulum] + Octadecenoyl Coenzyme A (N-C18:1 Coenzyme A) [endoplasmic_reticulum] + Diphosphate [endoplasmic_reticulum]. EC:6.2.1.3, encoded by Acsl6.
- ATP [endoplasmic_reticulum] + CoA [endoplasmic_reticulum] + Octadecenoate (N-C18:1) [endoplasmic_reticulum] + 1787.63 prot_A0A286YCF3 [cytoplasm] => AMP [endoplasmic_reticulum] + Octadecenoyl Coenzyme A (N-C18:1 Coenzyme A) [endoplasmic_reticulum] + Diphosphate [endoplasmic_reticulum]. EC:6.2.1.3, encoded by Acsl5.
- ATP [endoplasmic_reticulum] + CoA [endoplasmic_reticulum] + Linoleate [endoplasmic_reticulum] + 1.50764 prot_Q9QUJ7 [cytoplasm] => AMP [endoplasmic_reticulum] + Linoleic Coenzyme A [endoplasmic_reticulum] + Diphosphate [endoplasmic_reticulum]. EC:6.2.1.3, encoded by Acsl4.
- ATP [endoplasmic_reticulum] + CoA [endoplasmic_reticulum] + Linoleate [endoplasmic_reticulum] + 4.59794 prot_D3Z4I4 [cytoplasm] => AMP [endoplasmic_reticulum] + Linoleic Coenzyme A [endoplasmic_reticulum] + Diphosphate [endoplasmic_reticulum]. EC:6.2.1.3, encoded by Acsl3.
- ATP [endoplasmic_reticulum] + CoA [endoplasmic_reticulum] + Linoleate [endoplasmic_reticulum] + 9.62297 prot_Q2XU92 [cytoplasm] => AMP [endoplasmic_reticulum] + Linoleic Coenzyme A [endoplasmic_reticulum] + Diphosphate [endoplasmic_reticulum]. EC:6.2.1.3, encoded by Acsbg2.
- ATP [endoplasmic_reticulum] + CoA [endoplasmic_reticulum] + Linoleate [endoplasmic_reticulum] + 3.80287 prot_O35488 [cytoplasm] => AMP [endoplasmic_reticulum] + Linoleic Coenzyme A [endoplasmic_reticulum] + Diphosphate [endoplasmic_reticulum]. EC:6.2.1.3, encoded by Slc27a2.
- ATP [endoplasmic_reticulum] + CoA [endoplasmic_reticulum] + Linoleate [endoplasmic_reticulum] + 0.00151309 prot_A0A1B0GRS8 [cytoplasm] => AMP [endoplasmic_reticulum] + Linoleic Coenzyme A [endoplasmic_reticulum] + Diphosphate [endoplasmic_reticulum]. EC:6.2.1.3, encoded by Acsl1.
- ATP [endoplasmic_reticulum] + CoA [endoplasmic_reticulum] + Linoleate [endoplasmic_reticulum] + 2.32797 prot_B1ARG5 [cytoplasm] => AMP [endoplasmic_reticulum] + Linoleic Coenzyme A [endoplasmic_reticulum] + Diphosphate [endoplasmic_reticulum]. EC:6.2.1.3, encoded by Acsl6.
- ATP [endoplasmic_reticulum] + CoA [endoplasmic_reticulum] + Linoleate [endoplasmic_reticulum] + 1404.56 prot_A0A286YCF3 [cytoplasm] => AMP [endoplasmic_reticulum] + Linoleic Coenzyme A [endoplasmic_reticulum] + Diphosphate [endoplasmic_reticulum]. EC:6.2.1.3, encoded by Acsl5.
- ATP [endoplasmic_reticulum] + CoA [endoplasmic_reticulum] + Alpha-Linolenate [endoplasmic_reticulum] + 1.50764 prot_Q9QUJ7 [cytoplasm] => AMP [endoplasmic_reticulum] + Gamma-Linolenoyl Coenzyme A [endoplasmic_reticulum] + Diphosphate [endoplasmic_reticulum]. EC:6.2.1.3, encoded by Acsl4.
- ATP [endoplasmic_reticulum] + CoA [endoplasmic_reticulum] + Alpha-Linolenate [endoplasmic_reticulum] + 3.5838 prot_D3Z4I4 [cytoplasm] => AMP [endoplasmic_reticulum] + Gamma-Linolenoyl Coenzyme A [endoplasmic_reticulum] + Diphosphate [endoplasmic_reticulum]. EC:6.2.1.3, encoded by Acsl3.
- ATP [endoplasmic_reticulum] + CoA [endoplasmic_reticulum] + Alpha-Linolenate [endoplasmic_reticulum] + 8.77243 prot_Q2XU92 [cytoplasm] => AMP [endoplasmic_reticulum] + Gamma-Linolenoyl Coenzyme A [endoplasmic_reticulum] + Diphosphate [endoplasmic_reticulum]. EC:6.2.1.3, encoded by Acsbg2.
- ATP [endoplasmic_reticulum] + CoA [endoplasmic_reticulum] + Alpha-Linolenate [endoplasmic_reticulum] + 2.96676 prot_O35488 [cytoplasm] => AMP [endoplasmic_reticulum] + Gamma-Linolenoyl Coenzyme A [endoplasmic_reticulum] + Diphosphate [endoplasmic_reticulum]. EC:6.2.1.3, encoded by Slc27a2.
- ATP [endoplasmic_reticulum] + CoA [endoplasmic_reticulum] + Alpha-Linolenate [endoplasmic_reticulum] + 0.00151309 prot_A0A1B0GRS8 [cytoplasm] => AMP [endoplasmic_reticulum] + Gamma-Linolenoyl Coenzyme A [endoplasmic_reticulum] + Diphosphate [endoplasmic_reticulum]. EC:6.2.1.3, encoded by Acsl1.
- ATP [endoplasmic_reticulum] + CoA [endoplasmic_reticulum] + Alpha-Linolenate [endoplasmic_reticulum] + 1.93183 prot_B1ARG5 [cytoplasm] => AMP [endoplasmic_reticulum] + Gamma-Linolenoyl Coenzyme A [endoplasmic_reticulum] + Diphosphate [endoplasmic_reticulum]. EC:6.2.1.3, encoded by Acsl6.
- ATP [endoplasmic_reticulum] + CoA [endoplasmic_reticulum] + Alpha-Linolenate [endoplasmic_reticulum] + 1310.93 prot_A0A286YCF3 [cytoplasm] => AMP [endoplasmic_reticulum] + Gamma-Linolenoyl Coenzyme A [endoplasmic_reticulum] + Diphosphate [endoplasmic_reticulum]. EC:6.2.1.3, encoded by Acsl5.
- ATP [endoplasmic_reticulum] + CoA [endoplasmic_reticulum] + Gamma-Linolenate [endoplasmic_reticulum] + 1.50764 prot_Q9QUJ7 [cytoplasm] => AMP [endoplasmic_reticulum] + Gamma-Linolenoyl Coenzyme A [endoplasmic_reticulum] + Diphosphate [endoplasmic_reticulum]. EC:6.2.1.3, encoded by Acsl4.
- ATP [endoplasmic_reticulum] + CoA [endoplasmic_reticulum] + Gamma-Linolenate [endoplasmic_reticulum] + 2.74106 prot_D3Z4I4 [cytoplasm] => AMP [endoplasmic_reticulum] + Gamma-Linolenoyl Coenzyme A [endoplasmic_reticulum] + Diphosphate [endoplasmic_reticulum]. EC:6.2.1.3, encoded by Acsl3.
- ATP [endoplasmic_reticulum] + CoA [endoplasmic_reticulum] + Gamma-Linolenate [endoplasmic_reticulum] + 7.15792 prot_Q2XU92 [cytoplasm] => AMP [endoplasmic_reticulum] + Gamma-Linolenoyl Coenzyme A [endoplasmic_reticulum] + Diphosphate [endoplasmic_reticulum]. EC:6.2.1.3, encoded by Acsbg2.
- ATP [endoplasmic_reticulum] + CoA [endoplasmic_reticulum] + Gamma-Linolenate [endoplasmic_reticulum] + 2.38799 prot_O35488 [cytoplasm] => AMP [endoplasmic_reticulum] + Gamma-Linolenoyl Coenzyme A [endoplasmic_reticulum] + Diphosphate [endoplasmic_reticulum]. EC:6.2.1.3, encoded by Slc27a2.
- ATP [endoplasmic_reticulum] + CoA [endoplasmic_reticulum] + Gamma-Linolenate [endoplasmic_reticulum] + 0.00151309 prot_A0A1B0GRS8 [cytoplasm] => AMP [endoplasmic_reticulum] + Gamma-Linolenoyl Coenzyme A [endoplasmic_reticulum] + Diphosphate [endoplasmic_reticulum]. EC:6.2.1.3, encoded by Acsl1.
- ATP [endoplasmic_reticulum] + CoA [endoplasmic_reticulum] + Gamma-Linolenate [endoplasmic_reticulum] + 1.71075 prot_B1ARG5 [cytoplasm] => AMP [endoplasmic_reticulum] + Gamma-Linolenoyl Coenzyme A [endoplasmic_reticulum] + Diphosphate [endoplasmic_reticulum]. EC:6.2.1.3, encoded by Acsl6.
- ATP [endoplasmic_reticulum] + CoA [endoplasmic_reticulum] + Gamma-Linolenate [endoplasmic_reticulum] + 1228.99 prot_A0A286YCF3 [cytoplasm] => AMP [endoplasmic_reticulum] + Gamma-Linolenoyl Coenzyme A [endoplasmic_reticulum] + Diphosphate [endoplasmic_reticulum]. EC:6.2.1.3, encoded by Acsl5.
- Arachidonate [endoplasmic_reticulum] + ATP [endoplasmic_reticulum] + CoA [endoplasmic_reticulum] + 1.03026 prot_Q9QUJ7 [cytoplasm] => AMP [endoplasmic_reticulum] + Arachidonoyl Coenzyme A [endoplasmic_reticulum] + Diphosphate [endoplasmic_reticulum]. EC:6.2.1.3 (EC 6.2.1.15), encoded by Acsl4.
- Arachidonate [endoplasmic_reticulum] + ATP [endoplasmic_reticulum] + CoA [endoplasmic_reticulum] + 2.11572 prot_D3Z4I4 [cytoplasm] => AMP [endoplasmic_reticulum] + Arachidonoyl Coenzyme A [endoplasmic_reticulum] + Diphosphate [endoplasmic_reticulum]. EC:6.2.1.3 (EC 6.2.1.15), encoded by Acsl3.
- Arachidonate [endoplasmic_reticulum] + ATP [endoplasmic_reticulum] + CoA [endoplasmic_reticulum] + 6.28265 prot_Q2XU92 [cytoplasm] => AMP [endoplasmic_reticulum] + Arachidonoyl Coenzyme A [endoplasmic_reticulum] + Diphosphate [endoplasmic_reticulum]. EC:6.2.1.3 (EC 6.2.1.15), encoded by Acsbg2.
- Arachidonate [endoplasmic_reticulum] + ATP [endoplasmic_reticulum] + CoA [endoplasmic_reticulum] + 1.50721 prot_O35488 [cytoplasm] => AMP [endoplasmic_reticulum] + Arachidonoyl Coenzyme A [endoplasmic_reticulum] + Diphosphate [endoplasmic_reticulum]. EC:6.2.1.3 (EC 6.2.1.15), encoded by Slc27a2.
- Arachidonate [endoplasmic_reticulum] + ATP [endoplasmic_reticulum] + CoA [endoplasmic_reticulum] + 0.00105968 prot_A0A1B0GRS8 [cytoplasm] => AMP [endoplasmic_reticulum] + Arachidonoyl Coenzyme A [endoplasmic_reticulum] + Diphosphate [endoplasmic_reticulum]. EC:6.2.1.3 (EC 6.2.1.15), encoded by Acsl1.
- Arachidonate [endoplasmic_reticulum] + ATP [endoplasmic_reticulum] + CoA [endoplasmic_reticulum] + 1.36311 prot_B1ARG5 [cytoplasm] => AMP [endoplasmic_reticulum] + Arachidonoyl Coenzyme A [endoplasmic_reticulum] + Diphosphate [endoplasmic_reticulum]. EC:6.2.1.3 (EC 6.2.1.15), encoded by Acsl6.
- Arachidonate [endoplasmic_reticulum] + ATP [endoplasmic_reticulum] + CoA [endoplasmic_reticulum] + 1228.99 prot_A0A286YCF3 [cytoplasm] => AMP [endoplasmic_reticulum] + Arachidonoyl Coenzyme A [endoplasmic_reticulum] + Diphosphate [endoplasmic_reticulum]. EC:6.2.1.3 (EC 6.2.1.15), encoded by Acsl5.